One subsystem of Path2Models BMID000000140205, a genome-scale metabolic model of Shewanella sediminis (strain HAW-EB3): 10 reactions and 14 genes.
The model assigns no subsystems; reactions are grouped by the KEGG pathway of their KEGG reaction, so a group may be only a fragment of its pathway. Arrows are two-way because the pipeline did not curate directions.

- alpha-D-glucose 6-phosphate(2-) <-> alpha-D-glucose 1-phosphate(2-) in the intracellular. alpha-D-Glucose 1-phosphate 1,6-phosphomutase (EC 5.4.2.10, 5.4.2.2, 5.4.2.5, 5.4.2.6, 5.4.2.8), encoded by Ssed_2332 or MetaCyc_GH7Q_1560_MONOMER or MetaCyc_GH7Q_2421_MONOMER.
- H(+) + diphosphate(3-) + UDP-D-glucose(2-) <-> H(+) + UTP (3-) + alpha-D-glucose 1-phosphate(2-) in the intracellular. UTP:alpha-D-glucose-1-phosphate uridylyltransferase (EC 2.7.7.9), encoded by Ssed_2931 or MetaCyc_GH7Q_3050_MONOMER.
- alpha-D-galactose 1-phosphate(2-) + UDP-D-glucose(2-) <-> alpha-D-glucose 1-phosphate(2-) + UDP-alpha-D-galactose in the intracellular. UDP-glucose:alpha-D-galactose-1-phosphate uridylyltransferase (EC 2.7.7.12), encoded by Ssed_2341 or MetaCyc_GH7Q_2430_MONOMER.
- UDP-D-glucose(2-) <-> UDP-alpha-D-galactose in the intracellular. UDP-glucose 4-epimerase (EC 5.1.3.2), encoded by Ssed_2534 or Ssed_2932 or Ssed_3000 or MetaCyc_GH7Q_3051_MONOMER.
- H(+) + diphosphate(3-) + UDP-alpha-D-galactose <-> H(+) + UTP (3-) + alpha-D-galactose 1-phosphate(2-) in the intracellular. UTP:alpha-D-galactose-1-phosphate uridylyltransferase (EC 2.7.7.10), encoded by Ssed_2341.
- H(+) + alpha-D-galactose 1-phosphate(2-) + ADP <-> ATP + D-galactopyranose in the intracellular. ATP:D-galactose 1-phosphotransferase (EC 2.7.1.6), encoded by Ssed_4020.
- H2O + lactose <-> D-galactopyranose + alpha-D-glucose in the intracellular. Lactose galactohydrolase (EC 3.2.1.108, 3.2.1.23), encoded by Ssed_4018.
- H2O + galactan <-> galactan + D-galactopyranose in the intracellular. Galactan galactohydrolase (EC 3.2.1.23), encoded by Ssed_4018.
- UDP-alpha-D-galactose <-> UDP-alpha-D-galactofuranose in the intracellular. UDP-D-galactopyranose furanomutase (EC 5.4.99.9), no gene assigned.
- H2O + N-acetyl-D-galactosamine 6-phosphate <-> acetate + D-galactosamine 6-phosphate in the intracellular. N-acetyl-D-galactosamine 6-phosphate amidohydrolase (EC 3.5.1.25), encoded by MetaCyc_GH7Q_1239_MONOMER.

Genes: Ssed_2332, MetaCyc_GH7Q_1560_MONOMER, MetaCyc_GH7Q_2421_MONOMER, Ssed_2931, MetaCyc_GH7Q_3050_MONOMER, Ssed_4018, Ssed_2534, Ssed_2932, Ssed_3000, MetaCyc_GH7Q_3051_MONOMER, Ssed_2341, MetaCyc_GH7Q_2430_MONOMER, Ssed_4020, MetaCyc_GH7Q_1239_MONOMER

Subsystem: Galactose metabolism